PWY-8184 in an organism or community that the file does not name
Subsystem of C_symbiosum (DriesClose/Validation-PaRMMoSaHN), a genome-scale metabolic model of an organism or community that the file does not name. It holds 4 reactions and 1 gene.

1. L-Leucine:2-oxoglutarate aminotransferase (rxn00806_c0), EC 2.6.1.42
   2-Oxoglutarate + L-Leucine ⇌ L-Glutamate + 4MOP  (cytosol)
   Genes: NOEMGP_12645
   KEGG R01090; MetaNetX MNXR96229

2. L-Valine:2-oxoglutarate aminotransferase (rxn00903_c0), EC 2.6.1.42
   2-Oxoglutarate + L-Valine ⇌ L-Glutamate + 3-Methyl-2-oxobutanoate  (cytosol)
   Genes: NOEMGP_12645
   KEGG R01214; MetaNetX MNXR96230

3. L-Isoleucine:2-oxoglutarate aminotransferase (rxn01575_c0), EC 2.6.1.42
   2-Oxoglutarate + L-Isoleucine ⇌ L-Glutamate + 3MOP  (cytosol)
   Genes: NOEMGP_12645
   KEGG R02199; MetaNetX MNXR96228

4. 2-oxobutanoate:ferredoxin 2-oxidoreductase (CoA-propionylating) (rxn05940_c0), EC 1.2.7.1, 1.2.7.2
   CoA + 2-Oxobutyrate + 2 Oxidizedferredoxin → H+ + CO2 + Propionyl-CoA + 2 Reducedferredoxin  (cytosol)